One subsystem of Path2Models BMID000000140263, a genome-scale metabolic model of Bacillus cereus NC7401: 32 reactions and 55 genes.
The model assigns no subsystems; reactions are grouped by the KEGG pathway of their KEGG reaction, so a group may be only a fragment of its pathway. Arrows are two-way because the pipeline did not curate directions.

reaction | equation | compartment | EC | gene rule | PMID
isocitrate hydro-lyase (cis-aconitate-forming) | H2O + cis-aconitate(3-) <=> isocitrate(3-) | intracellular | 4.2.1.3 | BCN_3424 | -
isocitrate glyoxylate-lyase (succinate-forming) | isocitrate(3-) <=> succinate(2-) + glyoxylate | intracellular | 4.1.3.1 | BCN_1105 | -
acetyl-CoA:glyoxylate C-acetyltransferase (thioester-hydrolysing, carboxymethyl-forming) | H2O + acetyl-CoA(4-) + glyoxylate <=> H(+) + CoA + (S)-malate | intracellular | 2.3.3.9, 4.1.3.2 | BCN_1104 or MetaCyc_GJ71_1211_MONOMER | -
(S)-malate:NAD+ oxidoreductase | H(+) + NADH(2-) + oxaloacetate <=> NAD(+) + (S)-malate | intracellular | 1.1.1.299, 1.1.1.37, 1.1.1.38 | BCN_4493 or MetaCyc_GJ71_1842_MONOMER | -
(S)-Malate:CoA ligase (ADP-forming) | CoA + ATP + (S)-malate <=> (S)-malyl-CoA + ADP + phosphate | intracellular | 6.2.1.9 | MetaCyc_GJ71_3771_MONOMER | -
(3S)-3-carboxy-3-hydroxypropanoyl-CoA glyoxylate-lyase (acetyl-CoA-forming) | acetyl-CoA(4-) + glyoxylate <=> (S)-malyl-CoA | intracellular | 4.1.3.24 | - | -
Formate:NAD+ oxidoreductase | formate + NAD(+) <=> NADH(2-) + CO(2) | intracellular | 1.2.1.2 | BCN_0563 or BCN_3384 | -
glycine synthase | glycine + (6S)-5,6,7,8-tetrahydrofolate + NAD(+) <=> NADH(2-) + CO(2) + NH4(+) + (6R)-5,10-methylenetetrahydrofolate | intracellular | 1.4.4.2, 1.8.1.4, 2.1.2.10 | BCN_4886 or BCN_4140 or MetaCyc_GJ71_3977_MONOMER | -
5,10-Methylenetetrahydrofolate:glycine hydroxymethyltransferase | (6R)-5,10-methylenetetrahydrofolate + H2O + glycine <=> L-serine + (6S)-5,6,7,8-tetrahydrofolate | intracellular | 2.1.2.1 | BCN_5246 or BCN_4140 or MetaCyc_GJ71_5381_MONOMER | -
L-Serine:glyoxylate aminotransferase | L-serine + glyoxylate <=> glycine + 3-hydroxypyruvate | intracellular | 2.6.1.45 | BCN_5246 | -
D-Glycerate:NADP+ 2-oxidoreductase | H(+) + 3-hydroxypyruvate + NADPH <=> D-glycerate + NADP(+) | intracellular | 1.1.1.79, 1.1.1.81, 1.1.1.92 | MetaCyc_GJ71_4933_MONOMER | -
ATP:(R)-glycerate 3-phosphotransferase | H(+) + 3-phospho-D-glycerate + ADP <=> D-glycerate + ATP | intracellular | 2.7.1.31 | BCN_0152 or MetaCyc_GJ71_189_MONOMER | -
(R)-Glycerate:NAD+ oxidoreductase | H(+) + NADH(2-) + 2-hydroxy-3-oxopropanoate <=> D-glycerate + NAD(+) | intracellular | 1.1.1.-, 1.1.1.60 | MetaCyc_GJ71_2382_MONOMER | -
(R)-Glycerate:NADP+ oxidoreductase | H(+) + 2-hydroxy-3-oxopropanoate + NADPH <=> D-glycerate + NADP(+) | intracellular | 1.1.1.60 | MetaCyc_GJ71_2382_MONOMER | -
(R)-3-Hydroxybutanoyl-CoA:NADP+ oxidoreductase | H(+) + acetoacetyl-CoA(4-) + NADPH <=> (R)-3-hydroxybutanoyl-CoA(4-) + NADP(+) | intracellular | 1.1.1.36 | BCN_1290 | -
(3R)-3-Hydroxybutanoyl-CoA hydro-lyase | H2O + crotonoyl-CoA(4-) <=> (R)-3-hydroxybutanoyl-CoA(4-) | intracellular | 1.1.1.36, 4.2.1.55 | - | -
glycolate:NADP+ oxidoreductase | H(+) + NADPH + glyoxylate <=> glycolate + NADP(+) | intracellular | 1.1.1.26, 1.1.1.79 | BCN_1270 | -
Glycolate:oxygen 2-oxidoreductase | hydrogen peroxide + glyoxylate <=> glycolate + dioxygen | intracellular | 1.1.3.-, 1.1.3.15 | BCN_1270 | -
2-Phosphoglycolate phosphohydrolase | H2O + 2-phosphonatoglycolate(3-) <=> glycolate + phosphate | intracellular | 3.1.3.18 | BCN_0321 or BCN_2147 or BCN_2158 or MetaCyc_GJ71_5896_MONOMER or MetaCyc_GJ71_3819_MONOMER | -
Glycolate:NAD+ oxidoreductase | H(+) + NADH(2-) + glyoxylate <=> glycolate + NAD(+) | intracellular | 1.1.1.26, 1.1.1.29, 1.1.1.79 | BCN_1270 | -
glycolate:acceptor 2-oxidoreductase | AH2 + glyoxylate <=> glycolate + an oxidized electron acceptor | intracellular | 1.1.99.14 | BCN_1270 or MetaCyc_GJ71_406_MONOMER or MetaCyc_GJ71_1378_MONOMER or MetaCyc_GJ71_1379_MONOMER or MetaCyc_GJ71_3430_MONOMER | -
hydrogen-peroxide:hydrogen-peroxide oxidoreductase | 2 H2O + dioxygen <=> 2 hydrogen peroxide | intracellular | 1.11.1.21, 1.11.1.6 | BCN_1131 or BCN_2861 or BCN_2984 or MetaCyc_GJ71_1238_MONOMER or MetaCyc_GJ71_2968_MONOMER or MetaCyc_GJ71_3091_MONOMER | -
D-Ribulose 1,5-bisphosphate oxygenase | 2 H(+) + 3-phospho-D-glycerate + 2-phosphonatoglycolate(3-) <=> D-ribulose 1,5-bisphosphate(4-) + dioxygen | intracellular | 4.1.1.-, 4.1.1.39 | MetaCyc_GJ71_4055_MONOMER | -
10-Formyltetrahydrofolate amidohydrolase | H2O + 10-formyltetrahydrofolate(2-) <=> H(+) + formate + (6S)-5,6,7,8-tetrahydrofolate | intracellular | 3.5.1.10 | - | -
N-Formyl-L-kynurenine amidohydrolase | H(+) + L-kynurenine zwitterion + formate <=> N-formyl-L-kynurenine zwitterion + H2O | intracellular | 3.5.1.9 | BCN_2617 | -
Formamide amidohydrolase | formamide + H2O <=> NH4(+) + formate | intracellular | 3.5.1.49 | BCN_3838 or MetaCyc_GJ71_2575_MONOMER | -
N-Formyl-L-methionine amidohydrolase | H2O + N-formyl-L-methioninate <=> formate + L-methionine zwitterion | intracellular | 3.5.1.31 | MetaCyc_GJ71_3803_MONOMER or MetaCyc_GJ71_3982_MONOMER | -
L-Glutamate:ammonia ligase (ADP-forming) | H(+) + L-glutamine zwitterion + ADP + phosphate <=> NH4(+) + ATP + L-glutamate | intracellular | 6.3.1.2 | BCN_3536 or BCN_0476 or BCN_2975 or MetaCyc_GJ71_3643_MONOMER | -
L-glutamate:ferredoxin oxidoreductase (transaminating) | 2 H(+) + 2 reduced ferredoxin + 2-oxoglutarate + L-glutamine zwitterion <=> 2 oxidized ferredoxin + 2 L-glutamate | intracellular | 1.4.7.1 | MetaCyc_GJ71_573_MONOMER or MetaCyc_GJ71_3570_MONOMER | -
citrate hydro-lyase (cis-aconitate-forming) | H2O + cis-aconitate(3-) <=> citrate | intracellular | 4.2.1.3, 4.2.1.4 | BCN_3424 or MetaCyc_GJ71_3531_MONOMER | -
acetyl-CoA:oxaloacetate C-acetyltransferase (thioester-hydrolysing) | H2O + acetyl-CoA(4-) + oxaloacetate <=> H(+) + CoA + citrate | intracellular | 2.3.3.1, 2.3.3.3, 4.1.3.7 | BCN_2271 or BCN_4495 or MetaCyc_GJ71_2378_MONOMER or MetaCyc_GJ71_4604_MONOMER | -
Acetyl-CoA:acetyl-CoA C-acetyltransferase | CoA + acetoacetyl-CoA(4-) <=> 2 acetyl-CoA(4-) | intracellular | 2.3.1.16, 2.3.1.9 | BCN_3441 or BCN_3930 or BCN_5274 | -

Genes: BCN_3424, MetaCyc_GJ71_3531_MONOMER, BCN_2271, BCN_4495, MetaCyc_GJ71_2378_MONOMER, MetaCyc_GJ71_4604_MONOMER, BCN_4493, MetaCyc_GJ71_1842_MONOMER, BCN_3441, BCN_3930, BCN_5274, BCN_3536, BCN_0476, BCN_2975, MetaCyc_GJ71_3643_MONOMER, BCN_0152, MetaCyc_GJ71_189_MONOMER, BCN_5246, BCN_4140, MetaCyc_GJ71_5381_MONOMER, BCN_2617, BCN_1104, MetaCyc_GJ71_1211_MONOMER, BCN_1105, BCN_3838, MetaCyc_GJ71_2575_MONOMER, BCN_1270, BCN_0563, BCN_3384, BCN_0321, BCN_2147, BCN_2158, MetaCyc_GJ71_5896_MONOMER, MetaCyc_GJ71_3819_MONOMER, BCN_1290, BCN_4886, MetaCyc_GJ71_3977_MONOMER, BCN_1131, BCN_2861, BCN_2984, MetaCyc_GJ71_1238_MONOMER, MetaCyc_GJ71_2968_MONOMER, MetaCyc_GJ71_3091_MONOMER, MetaCyc_GJ71_406_MONOMER, MetaCyc_GJ71_1378_MONOMER, MetaCyc_GJ71_1379_MONOMER, MetaCyc_GJ71_3430_MONOMER, MetaCyc_GJ71_4933_MONOMER, MetaCyc_GJ71_3771_MONOMER, MetaCyc_GJ71_573_MONOMER, MetaCyc_GJ71_3570_MONOMER, MetaCyc_GJ71_4055_MONOMER, MetaCyc_GJ71_2382_MONOMER, MetaCyc_GJ71_3803_MONOMER, MetaCyc_GJ71_3982_MONOMER

Subsystem: Glyoxylate and dicarboxylate metabolism